L_lactis_3A (DriesClose/Validation-PaRMMoSaHN): L-valine degradation III (oxidative Stickland reaction)
Organism: an organism or community that the file does not name
3 reactions and 1 gene.

- 2-Oxoglutarate + L-Leucine ⇌ L-Glutamate + 4MOP in the cytosol. L-Leucine:2-oxoglutarate aminotransferase (EC 2.6.1.42), encoded by EABAIN_06920. KEGG R01090; MetaNetX MNXR96229.
- 2-Oxoglutarate + L-Valine ⇌ L-Glutamate + 3-Methyl-2-oxobutanoate in the cytosol. L-Valine:2-oxoglutarate aminotransferase (EC 2.6.1.42), encoded by EABAIN_06920. KEGG R01214; MetaNetX MNXR96230.
- 2-Oxoglutarate + L-Isoleucine ⇌ L-Glutamate + 3MOP in the cytosol. L-Isoleucine:2-oxoglutarate aminotransferase (EC 2.6.1.42), encoded by EABAIN_06920. KEGG R02199; MetaNetX MNXR96228.